One subsystem of EMBL GEMs Fournierella massiliensis AM2, a genome-scale metabolic model of Fournierella massiliensis AM2: 7 reactions and 4 genes.
The model file names no subsystems; reactions are grouped by the subsystem or pathway that their identifiers have in BiGG, VMH, KEGG or MetaCyc, so a group may be only a fragment of its pathway.

- Acetyl-CoA + Butanoyl-CoA <=> 3-Oxohexanoyl-CoA + CoA in the cytosol. Acetyl-CoA C-acyltransferase (butanoyl-CoA) (r) (EC 2.3.1.9), no gene assigned.
- Acetyl-CoA + ATP + Bicarbonate => ADP + H+ + Malonyl-CoA + Phosphate in the cytosol. Acetyl-CoA carboxylase (EC 6.4.1.2), no gene assigned.
- Acyl carrier protein + Malonyl-CoA <=> CoA + Malonyl-[acyl-carrier protein] in the cytosol. Malonyl-CoA-ACP transacylase (EC 2.3.1.86), encoded by acpP [WP_058964107_1] and WP_058966088.1.
- Acetyl-ACP + H+ + Malonyl-[acyl-carrier protein] => Acyl carrier protein + Acetoacetyl-ACP + CO2 in the cytosol. Beta-ketoacyl-ACP synthase (EC 2.3.1.86), encoded by WP_058966083.1 or WP_058966092.1.
- Acyl carrier protein + Acetyl-CoA <=> Acetyl-ACP + CoA in the cytosol. Acetyl-CoA ACP transacylase (EC 2.3.1.86), encoded by WP_058966083.1 or WP_058966092.1 or (acpP [WP_058964107_1] and WP_058966083.1).
- Acetyl-CoA + H+ + Malonyl-[acyl-carrier protein] => Acetoacetyl-ACP + CO2 + CoA in the cytosol. Beta-ketoacyl-ACP synthase (2) (EC 2.3.1.180), encoded by WP_058966083.1 or WP_058966092.1.
- H+ + Malonyl-[acyl-carrier protein] => Acetyl-ACP + CO2 in the cytosol. Malonyl-ACP decarboxylase (EC 4.1.1.87), encoded by WP_058966083.1 or WP_058966092.1.

Genes: WP_058966083.1, WP_058966092.1, acpP, WP_058966088.1

Subsystem: Membrane Lipid Metabolism